Ylipolytica (BioSystemsUM/merlinv4_paper): Anaplerotic reactions
Organism: Yarrowia lipolytica CLIB122
6 reactions and 7 genes.

1. pyruvate carboxylase (PC), EC 6.4.1.1
   ATP + Bicarbonate + Pyruvate -> H + Phosphate + ADP + Oxaloacetate  (cytoplasm)
   Genes: YALI0C24101g

2. phosphoenolpyruvate carboxykinase (PPCK), EC 4.1.1.49
   ATP + Oxaloacetate -> ADP + CO2 + Phosphoenolpyruvate  (cytoplasm)
   Genes: YALI0C16995g

3. Isocitrate lyase (ICL), EC 4.1.3.1
   Isocitrate -> Glyoxylate + Succinate  (cytoplasm)
   Genes: YALI0C16885g or YALI0F31999g

4. malate synthase (MALSp), EC 2.3.3.9
   Acetyl_CoA + H2O + Glyoxylate -> H + Coenzyme_A + L_Malate  (peroxisome)
   Genes: (YALI0D19140g) or (YALI0E15708g)

5. malic enzyme NAD mitochondrial (ME1m), EC 1.1.1.38, 1.1.1.39
   NAD+ + L_Malate -> Nicotinamide adenine dinucleotide reduced + CO2 + Pyruvate  (mitochondrion)
   Genes: YALI0E18634g

6. malic enzyme NADP mitochondrial (ME2m), EC 1.1.1.40
   NADP+ + L_Malate -> Nicotinamide adenine dinucleotide phosphate reduced + CO2 + Pyruvate  (mitochondrion)
   Genes: YALI0E18634g